Putative Transporters in Brevibacillus borstelensis AK1
Subsystem of EMBL GEMs Brevibacillus borstelensis AK1, a genome-scale metabolic model of Brevibacillus borstelensis AK1. It holds 5 reactions and 3 genes.
The model file names no subsystems; reactions are grouped by the subsystem or pathway that their identifiers have in BiGG, VMH, KEGG or MetaCyc, so a group may be only a fragment of its pathway.

reaction | equation | compartment | EC | gene rule | PMID
D-galactarte transport via proton symport, reversible | D-Galactarate [extracellular space] + H+ [extracellular space] <-> D-Galactarate [cytosol] + H+ [cytosol] | several | - | WP_003389546.1 | -
D-glucarate transport via proton symport, reversible | D-Glucarate [extracellular space] + H+ [extracellular space] <-> D-Glucarate [cytosol] + H+ [cytosol] | several | - | WP_003389546.1 | -
3-hydroxycinnamic acid transport via proton symport, reversible | 3-hydroxycinnamic acid [extracellular space] + H+ [extracellular space] <-> 3-hydroxycinnamic acid [cytosol] + H+ [cytosol] | several | - | WP_003389201.1 | -
3-(3-hydroxyphenyl)propionate transport via proton symport, reversible | 3-(3-hydroxy-phenyl)propionate [extracellular space] + H+ [extracellular space] <-> 3-(3-hydroxy-phenyl)propionate [cytosol] + H+ [cytosol] | several | - | WP_003389201.1 | -
3-phenylpropionate transport via proton symport, reversible | H+ [extracellular space] + Phenylpropanoate [extracellular space] <-> H+ [cytosol] + Phenylpropanoate [cytosol] | several | - | WP_003387774.1 | -

Genes: WP_003389546.1, WP_003389201.1, WP_003387774.1